One subsystem of SRR9206036.asm1 (Gibbons-Lab/2021_microbiome_course_data), a genome-scale metabolic model of an organism or community that the file does not name: 3 reactions and 5 genes.
The model file names no subsystems; reactions are grouped by the subsystem or pathway that their identifiers have in BiGG, VMH, KEGG or MetaCyc, so a group may be only a fragment of its pathway.

1. Dihydrofolate reductase (NAD+), EC 1.5.1.3
   7,8-Dihydrofolate + H+ + NADH -> NAD+ + 5,6,7,8-Tetrahydrofolate  (cytosol)
   Genes: k141_21_133 or k141_21_134
   KEGG R00936; MetaNetX MNXR97402

2. Glycine cleavage complex, EC 2.1.2.10
   S Aminomethyldihydrolipoylprotein CH6NS2X + 5,6,7,8-Tetrahydrofolate -> Dihydrolipolprotein H2S2X + 5,10-Methylenetetrahydrofolate + Ammonium  (cytosol)
   Genes: k141_21_208 or k141_9_257
   KEGG R04125; MetaNetX MNXR100068

3. FGFT_1
   N1-(5-Phospho-D-ribosyl)glycinamide + H2O + 5,10-Methenyltetrahydrofolate -> N2-Formyl-N1-(5-phospho-D-ribosyl)glycinamide + 2 H+ + 5,6,7,8-Tetrahydrofolate  (cytosol)
   Genes: k141_21_16

Subsystem: One carbon pool by folate